One subsystem of genome-scale metabolic model for Pseudomonas aeruginosa PAO1 (medeirosfilho1/Integration-paeruginosa), a genome-scale metabolic model of Pseudomonas aeruginosa PAO1: 87 reactions and 54 genes (part 11 of 17).

(continued) (PA1737 and PA2815 and PA3426 and PA3454) or (PA1737 and PA2815 and PA3454) and PA4330 or (PA1737 and PA2815 and PA3454) and PA5188 or (PA1737 and PA2841 and PA2940 and PA4435) or (PA1737 and PA2841 and PA2940 and PA4994) or (PA1737 and PA2841 and foaB [PA3013] and PA4435) or (PA1737 and PA2841 and foaB [PA3013] and PA4994) or (PA1737 and PA2841 and PA3454 and PA4435) or (PA1737 and PA2841 and PA3454 and PA4994) or PA1737 and (PA2940 and faoA [PA3014] and PA4435) or PA1737 and (PA2940 and faoA [PA3014] and PA4994) or (PA1737 and PA2940 and PA3426 and PA4435) or (PA1737 and PA2940 and PA3426 and PA4994) or (PA1737 and PA2940 and PA4330 and PA4435) or (PA1737 and PA2940 and PA4330 and PA4994) or (PA1737 and PA2940 and PA4435) and PA5188 or (PA1737 and PA2940 and PA4994) and PA5188 or PA1737 and (foaB [PA3013] and faoA [PA3014] and PA4435) or PA1737 and (foaB [PA3013] and faoA [PA3014] and PA4994) or (PA1737 and foaB [PA3013] and PA3426 and PA4435) or (PA1737 and foaB [PA3013] and PA3426 and PA4994) or (PA1737 and foaB [PA3013] and PA4330 and PA4435) or (PA1737 and foaB [PA3013] and PA4330 and PA4994) or (PA1737 and foaB [PA3013] and PA4435) and PA5188 or (PA1737 and foaB [PA3013] and PA4994) and PA5188 or PA1737 and (faoA [PA3014] and PA3454 and PA4435) or PA1737 and (faoA [PA3014] and PA3454 and PA4994) or (PA1737 and PA3426 and PA3454 and PA4435) or (PA1737 and PA3426 and PA3454 and PA4994) or (PA1737 and PA3454 and PA4330 and PA4435) or (PA1737 and PA3454 and PA4330 and PA4994) or (PA1737 and PA3454 and PA4435) and PA5188 or (PA1737 and PA3454 and PA4994) and PA5188 or PA1748 and (PA2550 and PA2940 and faoA [PA3014]) or (PA1748 and PA2550 and PA2940 and PA5188) or PA1748 and (PA2550 and foaB [PA3013] and faoA [PA3014]) or (PA1748 and PA2550 and foaB [PA3013] and PA5188) or PA1748 and (PA2550 and faoA [PA3014] and PA3454) or (PA1748 and PA2550 and PA3454 and PA5188) or PA1748 and (PA2815 and PA2940 and faoA [PA3014]) or (PA1748 and PA2815 and PA2940 and PA5188) or PA1748 and (PA2815 and foaB [PA3013] and faoA [PA3014]) or (PA1748 and PA2815 and foaB [PA3013] and PA5188) or PA1748 and (PA2815 and faoA [PA3014] and PA3454) or (PA1748 and PA2815 and PA3454 and PA5188) or PA1748 and (PA2940 and faoA [PA3014] and PA4435) or PA1748 and (PA2940 and faoA [PA3014] and PA4994) or (PA1748 and PA2940 and PA4435 and PA5188) or (PA1748 and PA2940 and PA4994 and PA5188) or PA1748 and (foaB [PA3013] and faoA [PA3014] and PA4435) or PA1748 and (foaB [PA3013] and faoA [PA3014] and PA4994) or (PA1748 and foaB [PA3013] and PA4435 and PA5188) or (PA1748 and foaB [PA3013] and PA4994 and PA5188) or PA1748 and (faoA [PA3014] and PA3454 and PA4435) or PA1748 and (faoA [PA3014] and PA3454 and PA4994) or (PA1748 and PA3454 and PA4435 and PA5188) or (PA1748 and PA3454 and PA4994 and PA5188) or PA1821 and (PA2550 and PA2940 and faoA [PA3014]) or (PA1821 and PA2550 and PA2940 and PA5188) or PA1821 and (PA2550 and foaB [PA3013] and faoA [PA3014]) or (PA1821 and PA2550 and foaB [PA3013] and PA5188) or PA1821 and (PA2550 and faoA [PA3014] and PA3454) or (PA1821 and PA2550 and PA3454 and PA5188) or PA1821 and (PA2815 and PA2940 and faoA [PA3014]) or (PA1821 and PA2815 and PA2940 and PA5188) or PA1821 and (PA2815 and foaB [PA3013] and faoA [PA3014]) or (PA1821 and PA2815 and foaB [PA3013] and PA5188) or PA1821 and (PA2815 and faoA [PA3014] and PA3454) or (PA1821 and PA2815 and PA3454 and PA5188) or PA1821 and (PA2940 and faoA [PA3014] and PA4435) or PA1821 and (PA2940 and faoA [PA3014] and PA4994) or (PA1821 and PA2940 and PA4435 and PA5188) or (PA1821 and PA2940 and PA4994 and PA5188) or PA1821 and (foaB [PA3013] and faoA [PA3014] and PA4435) or PA1821 and (foaB [PA3013] and faoA [PA3014] and PA4994) or (PA1821 and foaB [PA3013] and PA4435 and PA5188) or (PA1821 and foaB [PA3013] and PA4994 and PA5188) or PA1821 and (faoA [PA3014] and PA3454 and PA4435) or PA1821 and (faoA [PA3014] and PA3454 and PA4994) or (PA1821 and PA3454 and PA4435 and PA5188) or (PA1821 and PA3454 and PA4994 and PA5188) or (PA2550 and PA2767 and PA2940 and faoA [PA3014]) or (PA2550 and PA2767 and PA2940 and PA5188) or (PA2550 and PA2767 and foaB [PA3013] and faoA [PA3014]) or (PA2550 and PA2767 and foaB [PA3013] and PA5188) or (PA2550 and PA2767 and faoA [PA3014] and PA3454) or (PA2550 and PA2767 and PA3454 and PA5188) or (PA2550 and PA2841 and PA2940 and faoA [PA3014]) or (PA2550 and PA2841 and PA2940 and PA5188) or (PA2550 and PA2841 and foaB [PA3013] and faoA [PA3014]) or (PA2550 and PA2841 and foaB [PA3013] and PA5188) or (PA2550 and PA2841 and faoA [PA3014] and PA3454) or (PA2550 and PA2841 and PA3454 and PA5188) or (PA2550 and PA2940 and faoA [PA3014]) and PA3426 or (PA2550 and PA2940 and faoA [PA3014]) and PA4330 or (PA2550 and PA2940 and faoA [PA3014]) and PA5188 or (PA2550 and PA2940 and PA3426 and PA5188) or (PA2550 and PA2940 and PA4330 and PA5188) or (PA2550 and foaB [PA3013] and faoA [PA3014]) and PA3426 or (PA2550 and foaB [PA3013] and faoA [PA3014]) and PA4330 or (PA2550 and foaB [PA3013] and faoA [PA3014]) and PA5188 or (PA2550 and foaB [PA3013] and PA3426 and PA5188) or (PA2550 and foaB [PA3013] and PA4330 and PA5188) or (PA2550 and faoA [PA3014] and PA3426 and PA3454) or (PA2550 and faoA [PA3014] and PA3454) and PA4330 or (PA2550 and faoA [PA3014] and PA3454) and PA5188 or (PA2550 and PA3426 and PA3454 and PA5188) or (PA2550 and PA3454 and PA4330 and PA5188) or PA2767 and (PA2815 and PA2940 and faoA [PA3014]) or (PA2767 and PA2815 and PA2940 and PA5188) or PA2767 and (PA2815 and foaB [PA3013] and faoA [PA3014]) or (PA2767 and PA2815 and foaB [PA3013] and PA5188) or PA2767 and (PA2815 and faoA [PA3014] and PA3454) or (PA2767 and PA2815 and PA3454 and PA5188) or PA2767 and (PA2940 and faoA [PA3014] and PA4435) or PA2767 and (PA2940 and faoA [PA3014] and PA4994) or (PA2767 and PA2940 and PA4435 and PA5188) or (PA2767 and PA2940 and PA4994 and PA5188) or PA2767 and (foaB [PA3013] and faoA [PA3014] and PA4435) or PA2767 and (foaB [PA3013] and faoA [PA3014] and PA4994) or (PA2767 and foaB [PA3013] and PA4435 and PA5188) or (PA2767 and foaB [PA3013] and PA4994 and PA5188) or PA2767 and (faoA [PA3014] and PA3454 and PA4435) or PA2767 and (faoA [PA3014] and PA3454 and PA4994) or (PA2767 and PA3454 and PA4435 and PA5188) or (PA2767 and PA3454 and PA4994 and PA5188) or (PA2815 and PA2841 and PA2940 and faoA [PA3014]) or (PA2815 and PA2841 and PA2940 and PA5188) or (PA2815 and PA2841 and foaB [PA3013] and faoA [PA3014]) or (PA2815 and PA2841 and foaB [PA3013] and PA5188) or (PA2815 and PA2841 and faoA [PA3014] and PA3454) or (PA2815 and PA2841 and PA3454 and PA5188) or (PA2815 and PA2940 and faoA [PA3014]) and PA3426 or (PA2815 and PA2940 and faoA [PA3014]) and PA4330 or (PA2815 and PA2940 and faoA [PA3014]) and PA5188 or (PA2815 and PA2940 and PA3426 and PA5188) or (PA2815 and PA2940 and PA4330 and PA5188) or (PA2815 and foaB [PA3013] and faoA [PA3014]) and PA3426 or (PA2815 and foaB [PA3013] and faoA [PA3014]) and PA4330 or (PA2815 and foaB [PA3013] and faoA [PA3014]) and PA5188 or (PA2815 and foaB [PA3013] and PA3426 and PA5188) or (PA2815 and foaB [PA3013] and PA4330 and PA5188) or (PA2815 and faoA [PA3014] and PA3426 and PA3454) or (PA2815 and faoA [PA3014] and PA3454) and PA4330 or (PA2815 and faoA [PA3014] and PA3454) and PA5188 or (PA2815 and PA3426 and PA3454 and PA5188) or (PA2815 and PA3454 and PA4330 and PA5188) or PA2841 and (PA2940 and faoA [PA3014] and PA4435) or PA2841 and (PA2940 and faoA [PA3014] and PA4994) or (PA2841 and PA2940 and PA4435 and PA5188) or (PA2841 and PA2940 and PA4994 and PA5188) or PA2841 and (foaB [PA3013] and faoA [PA3014] and PA4435) or PA2841 and (foaB [PA3013] and faoA [PA3014] and PA4994) or (PA2841 and foaB [PA3013] and PA4435 and PA5188) or (PA2841 and foaB [PA3013] and PA4994 and PA5188) or PA2841 and (faoA [PA3014] and PA3454 and PA4435) or PA2841 and (faoA [PA3014] and PA3454 and PA4994) or (PA2841 and PA3454 and PA4435 and PA5188) or (PA2841 and PA3454 and PA4994 and PA5188) or (PA2940 and faoA [PA3014] and PA3426 and PA4435) or (PA2940 and faoA [PA3014] and PA3426 and PA4994) or (PA2940 and faoA [PA3014] and PA4330 and PA4435) or (PA2940 and faoA [PA3014] and PA4330 and PA4994) or (PA2940 and faoA [PA3014] and PA4435) and PA5188 or (PA2940 and faoA [PA3014] and PA4994) and PA5188 or (PA2940 and PA3426 and PA4435 and PA5188) or (PA2940 and PA3426 and PA4994 and PA5188) or (PA2940 and PA4330 and PA4435 and PA5188) or (PA2940 and PA4330 and PA4994 and PA5188) or (foaB [PA3013] and faoA [PA3014] and PA3426 and PA4435) or (foaB [PA3013] and faoA [PA3014] and PA3426 and PA4994) or (foaB [PA3013] and faoA [PA3014] and PA4330 and PA4435) or (foaB [PA3013] and faoA [PA3014] and PA4330 and PA4994) or (foaB [PA3013] and faoA [PA3014] and PA4435) and PA5188 or (foaB [PA3013] and faoA [PA3014] and PA4994) and PA5188 or (foaB [PA3013] and PA3426 and PA4435 and PA5188) or (foaB [PA3013] and PA3426 and PA4994 and PA5188) or (foaB [PA3013] and PA4330 and PA4435 and PA5188) or (foaB [PA3013] and PA4330 and PA4994 and PA5188) or (faoA [PA3014] and PA3426 and PA3454 and PA4435) or (faoA [PA3014] and PA3426 and PA3454 and PA4994) or (faoA [PA3014] and PA3454 and PA4330 and PA4435) or (faoA [PA3014] and PA3454 and PA4330 and PA4994) or (faoA [PA3014] and PA3454 and PA4435) and PA5188 or (faoA [PA3014] and PA3454 and PA4994) and PA5188 or (PA3426 and PA3454 and PA4435 and PA5188) or (PA3426 and PA3454 and PA4994 and PA5188) or (PA3454 and PA4330 and PA4435 and PA5188) or (PA3454 and PA4330 and PA4994 and PA5188)
   Note: PROTEIN_ASSOCIATION: (PA0879 or PA1187 or PA1535 or PA2550 or PA4435 or PA4994 or PA2815) and (PA0744 or PA0745 or PA1021 or PA1240 or PA1629 or PA1737 or PA1748 or PA1821 or PA2767 or PA2841 or FaoA or PA3426 or PA4330) and (PA1737 or FaoA or PA5188) and (PA2940 or FoaB or PA3454)
PROTEIN_CLASS: 2.3.1.16|1.1.1.35|4.2.1.17|1.3.8.7|1.3.99.-
SOURCE: Curation
DGR: null
DGR_ERROR: null
KEGG: null
METACYC: null
BIGG: null
IMO1056: null
KEGG_PATHWAY: null
METACYC_PATHWAY: null
MODELSEED_PATHWAY: null
REFERENCES: null

Subsystem: Fatty acid degradation